Organism: Saccharomyces cerevisiae S288C
Source: YMDB

Reactions of these enzymes among the pathway's metabolites:
1. PA(12:0/16:1(11Z)) + Hydrogen Ion + Cytidine triphosphate => Pyrophosphate + CDP-DG(12:0/16:1(11Z)); enzyme: Phosphatidate cytidylyltransferase (CDS1), Phosphatidate cytidylyltransferase, mitochondrial (TAM41)
2. CDP-DG(12:0/16:1(11Z)) + Glycerol 3-phosphate => PGP(16:0/16:0) + Hydrogen Ion + Cytidine monophosphate; enzyme: CDP-diacylglycerol--glycerol-3-phosphate 3-phosphatidyltransferase (PGS1)
3. PGP(16:0/16:0) + water => phosphate + PG(16:0/16:0); enzyme: Phosphatidylglycerophosphatase GEP4, mitochondrial (GEP4)
4. PG(16:0/16:0) + CDP-DG(16:1(9Z)/28:1(9Z)) => Cytidine monophosphate + Hydrogen Ion + CL(12:0/16:1(11Z)/16:1(9Z)/28:1(9Z)); enzyme: Cardiolipin synthase (CRD1)
5. CL(12:0/16:1(11Z)/16:1(9Z)/28:1(9Z)) => 1-MLCL(0:0/16:0/16:0/16:0); enzyme: Cld1p (N1P9W4)
6. 2-MLCL(16:0/16:0/16:0/0:0) => CL(12:0/16:1(11Z)/16:1(9Z)/28:1(9Z)); enzyme: Taz1p (N1NWI7)

Proteins:
Probable 1-acyl-sn-glycerol-3-phosphate acyltransferase (SLC1, YDL052C, P33333); Glycerol-3-phosphate O-acyltransferase 1 (GPT1, YBL011W, P32784); Glycerol-3-phosphate O-acyltransferase 2 (GPT2, YKR067W, P36148); Lysophospholipid acyltransferase (ALE1, YOR175C, Q08548); CDP-diacylglycerol--glycerol-3-phosphate 3-phosphatidyltransferase (PGS1, YCL004W, P25578); Phosphatidate cytidylyltransferase (CDS1, YBR029C, P38221); Cardiolipin synthase (CRD1, YDL142C, Q07560); Lipase 5 (TGL5, YOR081C, Q12043); Lipase 4 (TGL4, YKR089C, P36165); Phosphatidylglycerophosphatase GEP4, mitochondrial (GEP4, YHR100C, P38812); Taz1p (N1NWI7); Cld1p (N1P9W4); Mitochondrial distribution and morphology protein 35 (MDM35, YKL053C-A, O60200); Mitochondrial distribution and morphology protein 10 (MDM10, YAL010C, P18409); Maintenance of mitochondrial morphology protein 1 (MMM1, YLL006W, P41800); Mitochondrial distribution and morphology protein 34 (MDM34, YGL219C, P53083); Phosphatidate cytidylyltransferase, mitochondrial (TAM41, YGR046W, P53230); Protein UPS1, mitochondrial (UPS1, YLR193C, Q05776); Lysophosphatidic acid:oleoyl-CoA acyltransferase 1 (LOA1, YPR139C, Q06508); Mitochondrial distribution and morphology protein 12 (MDM12, YOL009C, Q92328)

Metabolites:
Coenzyme A; Glycerol 3-phosphate; Pyrophosphate; LPA(16:0/0:0); Cytidine triphosphate; Palmityl-CoA; Dihydroxyacetone phosphate; Cytidine monophosphate; NADPH; NADP; hexadec-2-enoyl-CoA; palmitoyl-CoA; hydron; water; phosphate; PA(16:0/16:1(9Z)); CL(12:0/16:1(11Z)/16:1(9Z)/28:1(9Z)); 1-MLCL(0:0/16:0/16:0/16:0); 2-MLCL(16:0/16:0/16:0/0:0); CDP-DG(12:0/16:1(11Z)); CDP-DG(16:1(9Z)/28:1(9Z)); PA(12:0/16:1(11Z)); PGP(16:0/16:0); PG(16:0/16:0); Glycerone phosphate

Pathway: Cardiolipin Biosynthesis CL(12:0/16:1(11Z)/16:1(9Z)/28:1(9Z)) (PW007327)